AGORA2 Salmonella enterica subsp enterica serovar Enteritidis str 638970 15: Pentose and glucuronate interconversions
Organism: Salmonella enterica subsp enterica serovar Enteritidis str 638970 15
16 reactions and 18 genes.

- D-ribulose 5-phosphate(2-) <-> D-Arabinose 5-phosphate in the cytosol. arabinose-5-phosphate isomerase (EC 5.3.1.13), encoded by SEEE7015_RS44870. MetaNetX MNXR300.
- D-Altronate -> 2-Dehydro-3-deoxy-D-gluconate + H2O in the cytosol. altronate hydrolase (EC 4.2.1.7), encoded by SEEE7015_RS28340. MetaNetX MNXR686.
- 2-Dehydro-3-deoxy-D-gluconate + ATP -> 2-Dehydro-3-deoxy-D-gluconate 6-phosphate + ADP + H+ in the cytosol. 2-dehydro-3-deoxygluconokinase (EC 2.7.1.178, 2.7.1.45), encoded by SEEE7015_RS25360.
- L-arabinose <-> L-Ribulose in the cytosol. L-arabinose isomerase (EC 5.3.1.4), encoded by SEEE7015_RS45340. MetaNetX MNXR5440.
- D-glucuronate <-> D-Fructuronate in the cytosol. glucuronate isomerase (D-glucuronate) (EC 5.3.1.12), encoded by SEEE7015_RS44010. MetaNetX MNXR2849.
- D-Mannonate + NAD+ <-> D-Fructuronate + H+ + NADH in the cytosol. Mannonate oxidoreductase (EC 1.1.1.57), encoded by SEEE7015_RS44005 or SEEE7015_RS33710 or SEEE7015_RS43745. MetaNetX MNXR3421.
- D-Galacturonate <-> D-Tagaturonate in the cytosol. glucuronate isomerase (D-galacturonate) (EC 5.3.1.12), encoded by SEEE7015_RS44010. MetaNetX MNXR84894.
- 3-keto-L-gulonate-6-phosphate + H+ -> CO2 + L-Xylulose 5-phosphate in the cytosol. 3-keto-L-gulonate 6-phosphate decarboxylase (EC 4.1.1.85), encoded by SEEE7015_RS39360. MetaNetX MNXR3177.
- L-Ribulose 5-phosphate <-> L-Xylulose 5-phosphate in the cytosol. L-ribulose-5-phosphate 3-epimerase (EC 5.1.3.22, 5.-.-.-), encoded by 938147.3.2106_38.peg or 938147.3.3222_37.peg or 938147.3.38_38.peg. MetaNetX MNXR5347.
- H+ + (R)-lactaldehyde + NADPH <-> (R)-propane-1,2-diol + NADP+ in the cytosol. Lacaldehyde reductase (R-propane-1,2-diol forming), NADPH (EC 1.1.1.21), encoded by SEEE7015_RS36390. MetaNetX MNXR15079.
- D-Mannonate -> 2-Dehydro-3-deoxy-D-gluconate + H2O in the cytosol. D-mannonate hydrolyase (EC 4.2.1.8), encoded by SEEE7015_RS44000. MetaNetX MNXR3617.
- L-Ribulose 5-phosphate <-> D-xylulose 5-phosphate(2-) in the cytosol. L-ribulose-phosphate 4-epimerase (EC 5.1.3.4), encoded by SEEE7015_RS45335. MetaNetX MNXR4588.
- ATP + L-xylulose <-> ADP + H+ + L-Xylulose 1-phosphate in the cytosol. Rhamnulokinase (EC 2.7.1.5), encoded by SEEE7015_RS34465. MetaNetX MNXR73818.
- aldehydo-D-xylose <-> D-xylulose in the cytosol. xylose isomerase (EC 5.3.1.5), encoded by SEEE7015_RS25615. MetaNetX MNXR93714.
- 3-dehydro-L-gulonate + NADP+ <-> (4R,5S)-4,5,6-trihydroxy-2,3-dioxohexanoate + H+ + NADPH in the cytosol. 3-Dehydro-L-gulonate:NAD+ 2-oxidoreductase (EC 1.1.1.130), encoded by SEEE7015_RS25655. MetaNetX MNXR5409.
- (4R,5S)-4,5,6-trihydroxy-2,3-dioxohexanoate + H+ + NADH -> 3-dehydro-L-gulonate + NAD+ in the cytosol. 2,3 dioxo-L-gulonate reductase (EC 1.1.1.-), encoded by SEEE7015_RS25655. MetaNetX MNXR1722.